A KEGG organism pathway
Organism: Acinetobacter baumannii 1656-2 (Prokaryotes > Bacteria > other Gammaproteobacteria > Acinetobacter)
Genes are placed on KEGG's reference pathway by orthology. The organism may not use every step.

[Reactions]
  2-Fluorobenzoate => 2-Fluorocyclohexadiene-cis,cis-1,2-diol-1-carboxylate. 2-Fluorobenzoate + NADH + H+ + Oxygen <=> 2-Fluorocyclohexadiene-cis,cis-1,2-diol-1-carboxylate + NAD+ (R08100, EC 1.14.12.10). Catalysed by benzoate/toluate 1,2-dioxygenase subunit alpha: ABK1_1647; benzoate/toluate 1,2-dioxygenase subunit beta: ABK1_1646; benzoate/toluate 1,2-dioxygenase reductase component: ABK1_1645.
  2-Fluorobenzoate => 6-Fluorocyclohexadiene-cis,cis-1,2-diol-1-carboxylate. 2-Fluorobenzoate + NADH + H+ + Oxygen <=> 6-Fluorocyclohexadiene-cis,cis-1,2-diol-1-carboxylate + NAD+ (R08101, EC 1.14.12.10). Catalysed by benzoate/toluate 1,2-dioxygenase subunit alpha: ABK1_1647; benzoate/toluate 1,2-dioxygenase subunit beta: ABK1_1646; benzoate/toluate 1,2-dioxygenase reductase component: ABK1_1645.
  3-Fluorocatechol => 2-Fluoro-cis,cis-muconate. 3-Fluorocatechol + Oxygen <=> 2-Fluoro-cis,cis-muconate (R08114, EC 1.13.11.1). Catalysed by catechol 1,2-dioxygenase: ABK1_2425.
  5-Fluoromuconolactone => 2-Maleylacetate. 5-Fluoromuconolactone + H2O <=> 2-Maleylacetate + Hydrofluoric acid (R08120, EC 3.1.1.45). Catalysed by carboxymethylenebutenolidase: ABK1_2236.
  4-Fluorocatechol => 3-Fluoro-cis,cis-muconate. 4-Fluorocatechol + Oxygen <=> 3-Fluoro-cis,cis-muconate (R08115, EC 1.13.11.1). Catalysed by catechol 1,2-dioxygenase: ABK1_2425.
  3-Fluoro-cis,cis-muconate <=> 4-Fluoromuconolactone (R08116, EC 5.5.1.1). Catalysed by muconate cycloisomerase: ABK1_2423.
  4-Fluoromuconolactone => 2-Maleylacetate. 4-Fluoromuconolactone + H2O <=> 2-Maleylacetate + Hydrofluoric acid (R08121, EC 3.1.1.45). Catalysed by carboxymethylenebutenolidase: ABK1_2236.
  3-Fluorobenzoate => 3-Fluorocyclohexadiene-cis,cis-1,2-diol-1-carboxylate. 3-Fluorobenzoate + NADH + Oxygen + H+ <=> 3-Fluorocyclohexadiene-cis,cis-1,2-diol-1-carboxylate + NAD+ (R08108, EC 1.14.12.10). Catalysed by benzoate/toluate 1,2-dioxygenase subunit alpha: ABK1_1647; benzoate/toluate 1,2-dioxygenase subunit beta: ABK1_1646; benzoate/toluate 1,2-dioxygenase reductase component: ABK1_1645.
  3-Fluorocyclohexadiene-cis,cis-1,2-diol-1-carboxylate => 3-Fluorocatechol. 3-Fluorocyclohexadiene-cis,cis-1,2-diol-1-carboxylate + NAD+ <=> 3-Fluorocatechol + NADH + CO2 + H+ (R08111, EC 1.3.1.25). Catalysed by dihydroxycyclohexadiene carboxylate dehydrogenase: ABK1_1644.
  3-Fluorobenzoate => 5-Fluorocyclohexadiene-cis,cis-1,2-diol-1-carboxylate. 3-Fluorobenzoate + NADH + H+ + Oxygen <=> 5-Fluorocyclohexadiene-cis,cis-1,2-diol-1-carboxylate + NAD+ (R08109, EC 1.14.12.10). Catalysed by benzoate/toluate 1,2-dioxygenase subunit alpha: ABK1_1647; benzoate/toluate 1,2-dioxygenase subunit beta: ABK1_1646; benzoate/toluate 1,2-dioxygenase reductase component: ABK1_1645.
  5-Fluorocyclohexadiene-cis,cis-1,2-diol-1-carboxylate => 4-Fluorocatechol. 5-Fluorocyclohexadiene-cis,cis-1,2-diol-1-carboxylate + NAD+ <=> 4-Fluorocatechol + NADH + CO2 + H+ (R08112, EC 1.3.1.25). Catalysed by dihydroxycyclohexadiene carboxylate dehydrogenase: ABK1_1644.
  4-Fluorobenzoate => 4-Fluorocyclohexadiene-cis,cis-1,2-diol-1-carboxylate. 4-Fluorobenzoate + NADH + H+ + Oxygen <=> 4-Fluorocyclohexadiene-cis,cis-1,2-diol-1-carboxylate + NAD+ (R08110, EC 1.14.12.10). Catalysed by benzoate/toluate 1,2-dioxygenase subunit alpha: ABK1_1647; benzoate/toluate 1,2-dioxygenase subunit beta: ABK1_1646; benzoate/toluate 1,2-dioxygenase reductase component: ABK1_1645.
  4-Fluorocyclohexadiene-cis,cis-1,2-diol-1-carboxylate => 4-Fluorocatechol. 4-Fluorocyclohexadiene-cis,cis-1,2-diol-1-carboxylate + NAD+ <=> 4-Fluorocatechol + NADH + CO2 + H+ (R08113, EC 1.3.1.25). Catalysed by dihydroxycyclohexadiene carboxylate dehydrogenase: ABK1_1644.

This pathway is Fluorobenzoate degradation - Acinetobacter baumannii 1656-2.
KEGG pathway abx00364
Class: Metabolism > Xenobiotics biodegradation and metabolism
